One subsystem of The Consensus Genome-Scale Metabolic Model of Yeast (hongzhonglu/digital_cell_course), a genome-scale metabolic model of Saccharomyces cerevisiae S288C: 11 reactions and 10 genes.

reaction | equation | compartment | EC | gene rule | PMID
5'-nucleotidase (CMP) | CMP + H2O -> cytidine + phosphate | cytoplasm | 3.1.3.- | PHM8 [YER037W] or SDT1 [YGL224C] | 11934891, 23670538
5'-nucleotidase (UMP) | H2O + UMP -> phosphate + uridine | cytoplasm | 3.1.3.- | PHM8 [YER037W] or SDT1 [YGL224C] | 11934891, 23670538
NAD synthase | ATP + deamido-NAD(+) + H2O + L-glutamine <-> AMP + diphosphate + H+ + L-glutamate + NAD | nucleus | 6.3.5.1 | QNS1 [YHR074W] | 12771147
NADH kinase | ATP + NADH -> ADP + H+ + NADPH | cytoplasm | 2.7.1.23, 2.7.1.86 | YEF1 [YEL041W] or UTR1 [YJR049C] | 15978040
NAPRtase | ATP + H+ + nicotinate + PRPP -> ADP + diphosphate + nicotinic acid D-ribonucleotide + phosphate | mitochondrion | 6.3.4.21 | NPT1 [YOR209C] | -
nicotinamidase | H2O + nicotinamide -> ammonium + nicotinate | cytoplasm | 3.5.1.19 | PNC1 [YGL037C] | -
NAPRtase | ATP + H+ + nicotinate + PRPP -> ADP + diphosphate + nicotinic acid D-ribonucleotide + phosphate | cytoplasm | 6.3.4.21 | NPT1 [YOR209C] | -
nicotinate-nucleotide adenylyltransferase | ATP + H+ + nicotinic acid D-ribonucleotide -> deamido-NAD(+) + diphosphate | cytoplasm | 2.7.7.1, 2.7.7.18 | NMA2 [YGR010W] or NMA1 [YLR328W] | 15078171
NAD synthase | ATP + deamido-NAD(+) + H2O + L-glutamine -> AMP + diphosphate + H+ + L-glutamate + NAD | cytoplasm | 6.3.5.1 | QNS1 [YHR074W] | 12771147
nicotinate-nucleotide diphosphorylase (carboxylating) | 2 H+ + PRPP + quinolinate -> carbon dioxide + diphosphate + nicotinic acid D-ribonucleotide | cytoplasm | 2.4.2.19 | BNA6 [YFR047C] | -
nicotinate-nucleotide diphosphorylase (carboxylating) | 2 H+ + PRPP + quinolinate -> carbon dioxide + diphosphate + nicotinic acid D-ribonucleotide | mitochondrion | 2.4.2.19 | BNA6 [YFR047C] | -

Subsystem: Nicotinate and nicotinamide metabolism